Pathway: Metabolic pathways - Pan paniscus (bonobo) (part 10 of 15)
KEGG pathway pps01100
Organism: Pan paniscus (bonobo) (Eukaryotes > Animals > Mammals > Primates)
Derived from the reference map by orthology, which does not show that the pathway is active here.

Further reactions:
* 1-Phosphatidyl-D-myo-inositol <=> Inositol 1-phosphate. 1-Phosphatidyl-D-myo-inositol + H2O <=> Inositol 1-phosphate + 1,2-Diacyl-sn-glycerol (R03332, EC 3.1.4.11). Catalysed by phosphatidylinositol phospholipase C, gamma-1: PLCG1; phosphatidylinositol phospholipase C, delta: PLCD1, PLCD3, PLCD4; phosphatidylinositol phospholipase C, beta: PLCB2, PLCB1, PLCB4, PLCB3; phosphatidylinositol phospholipase C, gamma-2: PLCG2; phosphatidylinositol phospholipase C, epsilon: PLCE1; phosphatidylinositol phospholipase C, zeta: PLCZ1; phosphatidylinositol phospholipase C, eta: PLCH2, PLCH1.
* Inositol 1-phosphate <=> myo-Inositol. Inositol 1-phosphate + H2O <=> myo-Inositol + Orthophosphate (R01185, EC 3.1.3.25). Catalysed by myo-inositol-1(or 4)-monophosphatase: 100973509, IMPA1, IMPA2.
* myo-Inositol + CDP-diacylglycerol <=> 1-Phosphatidyl-D-myo-inositol. CDP-diacylglycerol + myo-Inositol <=> CMP + 1-Phosphatidyl-D-myo-inositol (R01802, EC 2.7.8.11). Catalysed by CDP-diacylglycerol--inositol 3-phosphatidyltransferase: CDIPT (100974496).
* 1-Phosphatidyl-D-myo-inositol <=> 1-Phosphatidyl-1D-myo-inositol 3-phosphate. ATP + 1-Phosphatidyl-D-myo-inositol <=> ADP + 1-Phosphatidyl-1D-myo-inositol 3-phosphate (R03362, EC 2.7.1.137, 2.7.1.154). Catalysed by phosphatidylinositol 3-kinase: PIK3C3 (100975178); phosphatidylinositol-4-phosphate 3-kinase: PIK3C2A (100977462), PIK3C2B (100982135), PIK3C2G (100986428).
* 1-Phosphatidyl-D-myo-inositol <=> 1-Phosphatidyl-1D-myo-inositol 3-phosphate. 1-Phosphatidyl-1D-myo-inositol 3-phosphate + H2O <=> 1-Phosphatidyl-D-myo-inositol + Orthophosphate (R03363, EC 3.1.3.64, 3.1.3.67). Catalysed by myotubularin: MTM1 (100995776); phosphatidylinositol-3,4,5-trisphosphate 3-phosphatase and dual-specificity protein phosphatase PTEN: PTEN (100983152), 100995377.
* 1-Phosphatidyl-D-myo-inositol <=> 1-Phosphatidyl-1D-myo-inositol 4-phosphate. 1-Phosphatidyl-1D-myo-inositol 4-phosphate + H2O <=> 1-Phosphatidyl-D-myo-inositol + Orthophosphate (R11680, EC 3.1.3.-). Catalysed by phosphatidylinositol 4-phosphatase: SACM1L (100978035).
* 1-Phosphatidyl-1D-myo-inositol 4-phosphate <=> 1-Phosphatidyl-D-myo-inositol 4,5-bisphosphate. 1-Phosphatidyl-D-myo-inositol 4,5-bisphosphate + H2O <=> 1-Phosphatidyl-1D-myo-inositol 4-phosphate + Orthophosphate (R04404, EC 3.1.3.36). Catalysed by inositol polyphosphate 5-phosphatase INPP5B/F: INPP5B (100972826), OCRL (100988033); inositol polyphosphate 5-phosphatase INPP5E: INPP5E (100973295); synaptojanin: SYNJ1 (100969564), SYNJ2 (103786614).
* 1-Phosphatidyl-1D-myo-inositol 4-phosphate <=> 1-Phosphatidyl-1D-myo-inositol 3,4-bisphosphate. ATP + 1-Phosphatidyl-1D-myo-inositol 4-phosphate <=> ADP + 1-Phosphatidyl-1D-myo-inositol 3,4-bisphosphate (R05795, EC 2.7.1.154). Catalysed by phosphatidylinositol-4-phosphate 3-kinase: PIK3C2A, PIK3C2B, PIK3C2G.
* 1-Phosphatidyl-1D-myo-inositol 3,4-bisphosphate <=> 1-Phosphatidyl-1D-myo-inositol 3-phosphate. 1-Phosphatidyl-1D-myo-inositol 3,4-bisphosphate + H2O <=> 1-Phosphatidyl-1D-myo-inositol 3-phosphate + Orthophosphate (R07299, EC 3.1.3.66). Catalysed by inositol polyphosphate-4-phosphatase: INPP4A, INPP4B.
* (GlcN)1 (Ino-P)1 <=> 6-(alpha-D-glucosaminyl)-1D-myo-inositol. G00144 + H2O <=> 6-(alpha-D-glucosaminyl)-1D-myo-inositol + Phosphatidate (R06623, EC 3.1.4.50). Catalysed by glycosylphosphatidylinositol phospholipase D: GPLD1 (100973223).
* (GlcN)1 (Ino(acyl)-P)1 (Man)3 (EtN)1 (P)1 <=> (GlcN)1 (Ino(acyl)-P)1 (Man)4 (EtN)1 (P)1. Dolichyl phosphate D-mannose + G00149 <=> Dolichyl phosphate + G00140 (R07129, EC 2.4.1.-). Catalysed by GPI mannosyltransferase 4: PIGZ (100991313).
* (GlcN)1 (Ino(acyl)-P)1 (Man)4 (EtN)1 (P)1 <=> (GlcN)1 (Ino(acyl)-P)1 (Man)4 (EtN)2 (P)2. Phosphatidylethanolamine + G00140 <=> 1,2-Diacyl-sn-glycerol + G00141 (R05923, EC 2.7.-.-). Catalysed by GPI ethanolamine phosphate transferase 2/3 subunit F: PIGF; GPI ethanolamine phosphate transferase 3 subunit O: PIGO.
* (GlcN)1 (Ino(acyl)-P)1 (Man)4 (EtN)2 (P)2 <=> (GlcN)1 (Ino(acyl)-P)1 (Man)4 (EtN)3 (P)3. Phosphatidylethanolamine + G00141 <=> 1,2-Diacyl-sn-glycerol + G00151 (R05924, EC 2.7.-.-). Catalysed by GPI ethanolamine phosphate transferase 2/3 subunit F: PIGF; ethanolamine phosphate transferase 2 subunit G: PIGG.
* Menaquinone <=> Menaquinol. Menaquinone + H+ + NADH <=> Menaquinol + NAD+ (R02964, EC 1.6.5.2). Catalysed by NAD(P)H dehydrogenase (quinone): NQO1 (100976664).
* 2-Polyprenyl-6-methoxyphenol <=> 2-Polyprenyl-6-methoxy-1,4-benzoquinone. 2-Polyprenyl-6-methoxyphenol + Oxygen <=> 2-Polyprenyl-6-methoxy-1,4-benzoquinone + H2O (R08773, EC 1.14.13.-). Catalysed by 4-hydroxy-3-polyprenylbenzoate 5-hydroxylase / 2-methoxy-6-polyprenylphenol 4-hydroxylase: COQ6.
* 2-Polyprenyl-6-methoxy-1,4-benzoquinone <=> 2-Polyprenyl-3-methyl-6-methoxy-1,4-benzoquinone. 2-Polyprenyl-6-methoxy-1,4-benzoquinone + S-Adenosyl-L-methionine <=> 2-Polyprenyl-3-methyl-6-methoxy-1,4-benzoquinone + S-Adenosyl-L-homocysteine (R08774). Catalysed by 2-methoxy-6-polyprenyl-1,4-benzoquinol methylase: COQ5.
* 2-Polyprenyl-3-methyl-6-methoxy-1,4-benzoquinone <=> 2-Polyprenyl-3-methyl-5-hydroxy-6-methoxy-1,4-benzoquinone. 2-Polyprenyl-3-methyl-6-methoxy-1,4-benzoquinone + Reduced acceptor + Oxygen <=> 2-Polyprenyl-3-methyl-5-hydroxy-6-methoxy-1,4-benzoquinone + Acceptor + H2O (R08775, EC 1.14.13.-). Catalysed by 3-demethoxyubiquinol 3-hydroxylase: COQ7.
* L-Homocysteine <=> L-Methionine. S-Methyl-L-methionine + L-Homocysteine <=> 2 L-Methionine (R11063, EC 2.1.1.10). Catalysed by homocysteine S-methyltransferase: BHMT2 (100985682).
* UDP-glucose <=> D-Glucose 1-phosphate. UDP-glucose + H2O <=> UMP + D-Glucose 1-phosphate (R00287, EC 3.6.1.9). Catalysed by ectonucleotide pyrophosphatase/phosphodiesterase family member 1/3: ENPP3, ENPP1.
* Sucrose <=> D-Glucose + D-Fructose. Sucrose + H2O <=> D-Fructose + D-Glucose (R00801, EC 3.2.1.10, 3.2.1.20, 3.2.1.48). Catalysed by sucrase-isomaltase: SI; maltase-glucoamylase: MGAM2, MGAM; lysosomal alpha-glucosidase: GAA (100970564).
* D-Glucose 1-phosphate <=> alpha-D-Glucose 1,6-bisphosphate. 3-Phospho-D-glyceroyl phosphate + D-Glucose 1-phosphate <=> 3-Phospho-D-glycerate + alpha-D-Glucose 1,6-bisphosphate (R01660, EC 2.7.1.106). Catalysed by glucose-1,6-bisphosphate synthase: PGM2L1 (100977116).
* alpha,alpha-Trehalose <=> D-Glucose. alpha,alpha-Trehalose + H2O <=> 2 D-Glucose (R00010, EC 3.2.1.28). Catalysed by alpha,alpha-trehalase: TREH (100972724).
* Cellobiose <=> D-Glucose. Cellobiose + H2O <=> 2 D-Glucose (R00306, EC 3.2.1.21). Catalysed by beta-glucosidase: 100989541.
* Cellodextrin <=> Cellobiose. Cellodextrin + (n-2) H2O <=> (n-2) D-Glucose + Cellobiose (R02887, EC 3.2.1.21). Catalysed by beta-glucosidase: 100989541.
* beta-D-Glucoside <=> D-Glucose. beta-D-Glucoside + H2O <=> D-Glucose + ROH (R03527, EC 3.2.1.21). Catalysed by beta-glucosidase: 100989541.
* UDP-glucuronate <=> D-Glucuronate. UDP-glucuronate + H2O <=> UDP + D-Glucuronate (R08615, EC 2.4.1.17). Catalysed by glucuronosyltransferase: 100973813, UGT2B4, UGT2B15, 100975382, 100975751, 100976704, 100977043, 100977378, UGT2A3, 100980327, UGT2B10, 100984166, 100986642, 117979273, 117979275, 117979276, 117979277, 129397317, 129397346, 129397347, 129397348.
* D-Glucuronolactone <=> D-Glucarate. D-Glucuronolactone + NAD+ + 2 H2O <=> D-Glucarate + NADH + H+ (R02957, EC 1.2.1.3). Catalysed by aldehyde dehydrogenase (NAD+): ALDH3A2, ALDH2, ALDH1B1; aldehyde dehydrogenase family 9 member A1: ALDH9A1; aldehyde dehydrogenase family 7 member A1: 100970644, ALDH7A1.
* L-Arabitol <=> L-Arabinose. L-Arabitol + NAD+ <=> L-Arabinose + NADH + H+ (R01758, EC 1.1.1.21). Catalysed by aldehyde reductase: AKR1B15 (100967410), AKR1B10 (100975756), AKR1B1 (100996067).
* L-Arabitol <=> L-Arabinose. L-Arabitol + NADP+ <=> L-Arabinose + NADPH + H+ (R01759, EC 1.1.1.21). Catalysed by aldehyde reductase: AKR1B15, AKR1B10, AKR1B1.
* (GlcNAc)3 (Man)3 (Asn)1 <=> (GlcNAc)3 (LFuc)1 (Man)3 (Asn)1. GDP-L-fucose + G00014 <=> GDP + G10770 (R09319, EC 2.4.1.68). Catalysed by glycoprotein 6-alpha-L-fucosyltransferase: FUT8.
* (Gal)1 (GlcNAc)3 (LFuc)1 (Man)3 (Asn)1 <=> (Gal)1 (GlcNAc)2 (LFuc)1 (Man)3 (Asn)1. G13057 + H2O <=> N-Acetyl-D-glucosamine + G13058 (R09323, EC 3.2.1.52). Catalysed by hexosaminidase: HEXD (100979536).
* Indole-3-acetaldehyde <=> Indole-3-acetate. Indole-3-acetaldehyde + NAD+ + H2O <=> Indole-3-acetate + NADH + H+ (R02678, EC 1.2.1.3). Catalysed by aldehyde dehydrogenase (NAD+): ALDH3A2, ALDH2, ALDH1B1; aldehyde dehydrogenase family 9 member A1: ALDH9A1; aldehyde dehydrogenase family 7 member A1: 100970644, ALDH7A1.
* L-Tryptophan <=> Indolepyruvate. L-Tryptophan + H2O + Oxygen <=> Indolepyruvate + Ammonia + Hydrogen peroxide (R00677, EC 1.4.3.2). Catalysed by L-amino-acid oxidase: IL4I1.
* 3,4-Dihydroxyphenylacetaldehyde <=> 3,4-Dihydroxyphenylacetate. 3,4-Dihydroxyphenylacetaldehyde + NAD+ + H2O <=> 3,4-Dihydroxyphenylacetate + NADH + H+ (R03300, EC 1.2.1.5). Catalysed by aldehyde dehydrogenase (NAD(P)+): ALDH3A1, ALDH3B2, 100993681.
* 3,4-Dihydroxyphenylacetaldehyde <=> 3,4-Dihydroxyphenylacetate. 3,4-Dihydroxyphenylacetaldehyde + NADP+ + H2O <=> 3,4-Dihydroxyphenylacetate + NADPH + H+ (R03302, EC 1.2.1.5). Catalysed by aldehyde dehydrogenase (NAD(P)+): ALDH3A1, ALDH3B2, 100993681.
* L-Formylkynurenine <=> Formylanthranilate. L-Formylkynurenine + H2O <=> Formylanthranilate + L-Alanine (R03936, EC 3.7.1.3). Catalysed by kynureninase: KYNU.
* Formylanthranilate <=> Anthranilate. Formylanthranilate + H2O <=> Formate + Anthranilate (R00988, EC 3.5.1.9). Catalysed by arylformamidase: AFMID.
* Anthranilate <=> L-Kynurenine. L-Kynurenine + H2O <=> Anthranilate + L-Alanine (R00987, EC 3.7.1.3). Catalysed by kynureninase: KYNU.
* L-Kynurenine <=> 4-(2-Aminophenyl)-2,4-dioxobutanoate. L-Kynurenine + 2-Oxoglutarate <=> 4-(2-Aminophenyl)-2,4-dioxobutanoate + L-Glutamate (R01956, EC 2.6.1.7). Catalysed by kynurenine---oxoglutarate transaminase / cysteine-S-conjugate beta-lyase / glutamine---phenylpyruvate transaminase: KYAT1, KYAT3; kynurenine/2-aminoadipate aminotransferase: AADAT.
* 3-Hydroxyanthranilate <=> Cinnavalininate. 2 3-Hydroxyanthranilate + 4 Oxygen <=> Cinnavalininate + 2 Superoxide + 2 Hydrogen peroxide + 2 H+ (R02670, EC 1.11.1.6). Catalysed by catalase: CAT.
* Nicotinate D-ribonucleotide <=> Nicotinate. Nicotinate D-ribonucleotide + Diphosphate + ADP + Orthophosphate <=> Nicotinate + 5-Phospho-alpha-D-ribose 1-diphosphate + ATP + H2O + H+ (R01724, EC 6.3.4.21). Catalysed by nicotinate phosphoribosyltransferase: NAPRT (100973528).
* Nicotinamide <=> 1-Methylnicotinamide. S-Adenosyl-L-methionine + Nicotinamide + H+ <=> S-Adenosyl-L-homocysteine + 1-Methylnicotinamide (R01269, EC 2.1.1.1). Catalysed by nicotinamide N-methyltransferase: NNMT (100986024).
* 1-Methylnicotinamide <=> N1-Methyl-4-pyridone-5-carboxamide. 1-Methylnicotinamide + Oxygen + H2O <=> N1-Methyl-4-pyridone-5-carboxamide + Hydrogen peroxide + H+ (R04085, EC 1.2.3.1). Catalysed by aldehyde oxidase: AOX1.
* 1-Methylnicotinamide <=> N1-Methyl-2-pyridone-5-carboxamide. 1-Methylnicotinamide + Oxygen + H2O <=> N1-Methyl-2-pyridone-5-carboxamide + Hydrogen peroxide + H+ (R08408, EC 1.2.3.1). Catalysed by aldehyde oxidase: AOX1.
* Nicotinate D-ribonucleotide <=> Deamino-NAD+. Deamino-NAD+ + H2O <=> AMP + Nicotinate D-ribonucleotide (R03004, EC 3.6.1.22, 3.6.1.9). Catalysed by ectonucleotide pyrophosphatase/phosphodiesterase family member 1/3: ENPP3, ENPP1; NAD+ diphosphatase: NUDT12 (100968774), NUDT13 (100992641).
* Nicotinate D-ribonucleotide <=> Nicotinate D-ribonucleoside. Nicotinate D-ribonucleotide + H2O <=> Nicotinate D-ribonucleoside + Orthophosphate (R03346, EC 3.1.3.5). Catalysed by 5'-nucleotidase: NT5DC4, NT5C1B, NT5M, NT5C, NT5C2, NT5C1A; 5'-nucleotidase: NT5E.
* Nicotinate D-ribonucleoside <=> Nicotinate. Nicotinate D-ribonucleoside + Orthophosphate <=> Nicotinate + alpha-D-Ribose 1-phosphate + H+ (R02295, EC 2.4.2.1). Catalysed by purine-nucleoside phosphorylase: PNP.
* Nicotinate D-ribonucleotide <=> Nicotinate D-ribonucleoside. Nicotinate D-ribonucleotide + ADP <=> Nicotinate D-ribonucleoside + ATP (R03347, EC 2.7.1.173). Catalysed by nicotinamide/nicotinate riboside kinase: NMRK1 (100992224), NMRK2 (103786213).
* NAD+ <=> Nicotinamide. NAD+ + H2O <=> Nicotinamide + ADP-ribose (R00102, EC 3.2.2.6). Catalysed by ADP-ribosyl cyclase 1: CD38 (100974952); ADP-ribosyl cyclase 2: BST1 (100972434); NAD(+) hydrolase SARM1: SARM1 (100980265).
* NAD+ <=> NADP+. ATP + NAD+ <=> ADP + NADP+ (R00104, EC 2.7.1.23). Catalysed by NAD+ kinase: NADK2 (100978177), NADK (100978184).
* NAD+ <=> Nicotinamide. NAD+ + Histone N6-acetyl-L-lysine + H2O <=> Nicotinamide + Histone-L-lysine + O-Acetyl-ADP-ribose + H+ (R10633, EC 2.3.1.286). Catalysed by NAD-dependent protein deacetylase sirtuin 1: SIRT1 (100984983); NAD-dependent protein deacetylase sirtuin 2: SIRT2 (100979564); NAD-dependent protein deacetylase sirtuin 3: SIRT3 (100973326); NAD-dependent protein deacetylase/lipoamidase sirtuin 4: SIRT4 (100971688); NAD-dependent protein deacetylase sirtuin 5: SIRT5 (100985261); NAD-dependent protein deacetylase sirtuin 6: SIRT6 (100995305); NAD-dependent protein deacetylase sirtuin 7: SIRT7 (100981638).
* NAD+ <=> Nicotinamide. NAD+ + Protein N6-acetyl-L-lysine + H2O <=> Nicotinamide + Protein lysine + O-Acetyl-ADP-ribose + H+ (R10634, EC 2.3.1.286). Catalysed by NAD-dependent protein deacetylase sirtuin 1: SIRT1; NAD-dependent protein deacetylase sirtuin 2: SIRT2; NAD-dependent protein deacetylase sirtuin 3: SIRT3; NAD-dependent protein deacetylase/lipoamidase sirtuin 4: SIRT4; NAD-dependent protein deacetylase sirtuin 5: SIRT5; NAD-dependent protein deacetylase sirtuin 6: SIRT6; NAD-dependent protein deacetylase sirtuin 7: SIRT7.
* NAD+ <=> NADP+. NADPH + NAD+ + H+ <=> NADP+ + NADH + H+ (R13176, EC 7.1.1.1). Catalysed by proton-translocating NAD(P)+ transhydrogenase: NNT (100990580).
* dGDP <=> dGTP. dGTP + Pyruvate <=> dGDP + Phosphoenolpyruvate (R01858, EC 2.7.1.40). Catalysed by pyruvate kinase: PKM; pyruvate kinase isozymes R/L: PKLR.
* dGDP <=> dGMP. ATP + dGMP <=> ADP + dGDP (R02090, EC 2.7.4.8). Catalysed by guanylate kinase: GUK1.
* dCDP <=> dCMP. ATP + dCMP <=> ADP + dCDP (R01665, EC 2.7.4.14). Catalysed by UMP-CMP kinase: CMPK1, 100977684; UMP-CMP kinase 2, mitochondrial: CMPK2.
* dCDP <=> dCMP. dCDP + H2O <=> dCMP + Orthophosphate (R01667, EC 3.6.1.12). Catalysed by dCTP diphosphatase: DCTPP1.
* Links Enzyme N6-(lipoyl)lysine + 4-Methyl-2-oxopentanoate and [Dihydrolipoyllysine-residue (2-methylpropanoyl)transferase] S-(3-methylbutanoyl)dihydrolipoyllysine. 4-Methyl-2-oxopentanoate + Enzyme N6-(lipoyl)lysine <=> [Dihydrolipoyllysine-residue (2-methylpropanoyl)transferase] S-(3-methylbutanoyl)dihydrolipoyllysine + CO2 (R01702, EC 1.2.4.4). Catalysed by 2-oxoisovalerate dehydrogenase E1 component subunit alpha: BCKDHA; 2-oxoisovalerate dehydrogenase E1 component subunit beta: BCKDHB.
* L-Arginine <=> N(omega)-Hydroxyarginine. L-Arginine + Oxygen + NADPH + H+ <=> N(omega)-Hydroxyarginine + NADP+ + H2O (R00558, EC 1.14.13.39). Catalysed by nitric-oxide synthase, brain: NOS1 (100996089); nitric-oxide synthase, inducible: NOS2 (100976546); nitric-oxide synthase, endothelial: NOS3 (100974638).
* N(omega)-Hydroxyarginine <=> Nitric oxide. NADPH + 2 N(omega)-Hydroxyarginine + 2 Oxygen + H+ <=> NADP+ + 2 Nitric oxide + 2 L-Citrulline + 2 H2O (R00111, EC 1.14.13.39). Catalysed by nitric-oxide synthase, brain: NOS1; nitric-oxide synthase, inducible: NOS2; nitric-oxide synthase, endothelial: NOS3.
* 4-Guanidinobutanoate <=> 4-Aminobutanoate. L-Arginine + 4-Aminobutanoate <=> L-Ornithine + 4-Guanidinobutanoate (R01989, EC 2.1.4.1). Catalysed by glycine amidinotransferase: GATM.
* 4-Aminobutanoate <=> Homocarnosine. ATP + L-Histidine + 4-Aminobutanoate <=> ADP + Orthophosphate + Homocarnosine (R01991, EC 6.3.2.11). Catalysed by carnosine synthase: CARNS1.
* 4-Aminobutanoate <=> Homocarnosine. Homocarnosine + H2O <=> 4-Aminobutanoate + L-Histidine (R01992, EC 3.4.13.18, 3.4.13.20). Catalysed by beta-Ala-His dipeptidase: CNDP1; cytosolic nonspecific dipeptidase: CNDP2.
* 4-Guanidinobutanoate <=> 4-Aminobutanoate. 4-Guanidinobutanoate + H2O <=> 4-Aminobutanoate + Urea (R01990, EC 3.5.3.7). Catalysed by taurocyamine/4-guanidinobutanoate/3-guanidinopropanoate hydrolase: AGMAT (100992228).
* D-Arginine <=> 5-Guanidino-2-oxopentanoate. D-Arginine + H2O + Oxygen <=> 5-Guanidino-2-oxopentanoate + Ammonia + Hydrogen peroxide (R02923, EC 1.4.3.3). Catalysed by D-amino-acid oxidase: DAO.
* L-Citrulline <=> L-Arginine. 2 L-Arginine + 4 Oxygen + 3 NADPH + 3 H+ <=> 2 Nitric oxide + 2 L-Citrulline + 3 NADP+ + 4 H2O (R00557, EC 1.14.13.39). Catalysed by nitric-oxide synthase, brain: NOS1; nitric-oxide synthase, inducible: NOS2; nitric-oxide synthase, endothelial: NOS3.
* Pyridoxal phosphate <=> Pyridoxamine phosphate. Pyridoxamine phosphate + H2O + Oxygen <=> Pyridoxal phosphate + Ammonia + Hydrogen peroxide (R00277, EC 1.4.3.5). Catalysed by pyridoxamine 5'-phosphate oxidase: PNPO.
* Pyridoxamine phosphate <=> Pyridoxamine. ATP + Pyridoxamine <=> ADP + Pyridoxamine phosphate (R02493, EC 2.7.1.35). Catalysed by pyridoxine kinase: PDXK.
* Pyridoxamine phosphate <=> Pyridoxamine. Pyridoxamine + Orthophosphate <=> Pyridoxamine phosphate + H2O (R02494, EC 3.1.3.74). Catalysed by pyridoxal phosphate phosphatase PHOSPHO2: PHOSPHO2.
* D-Gluconic acid <=> D-Glucono-1,5-lactone. D-Glucono-1,5-lactone + H2O <=> D-Gluconic acid (R01519, EC 3.1.1.17). Catalysed by gluconolactonase: RGN.
* D-Gluconic acid <=> 6-Phospho-D-gluconate. ATP + D-Gluconic acid <=> ADP + 6-Phospho-D-gluconate (R01737, EC 2.7.1.12). Catalysed by gluconokinase: IDNK (100971634).
* Tryptamine <=> Indole-3-acetaldehyde. Tryptamine + H2O + Oxygen <=> Indole-3-acetaldehyde + Ammonia + Hydrogen peroxide (R02173, EC 1.4.3.22, 1.4.3.4). Catalysed by monoamine oxidase: MAOB, MAOA; diamine oxidase: AOC1 (100973977).
* Tryptamine <=> N-Methyltryptamine. S-Adenosyl-L-methionine + Tryptamine <=> S-Adenosyl-L-homocysteine + N-Methyltryptamine (R02174, EC 2.1.1.49). Catalysed by methyltransferase: INMT (100986665).
* Pregnenolone <=> 3beta-Hydroxypregn-5-en-20-one sulfate. Pregnenolone + Sulfate <=> 3beta-Hydroxypregn-5-en-20-one sulfate + H2O (R08942, EC 3.1.6.2). Catalysed by steryl-sulfatase: STS.
* Pregnenolone <=> 3beta-Hydroxypregn-5-en-20-one sulfate. Pregnenolone + 3'-Phosphoadenylyl sulfate <=> 3beta-Hydroxypregn-5-en-20-one sulfate + Adenosine 3',5'-bisphosphate (R08978, EC 2.8.2.2). Catalysed by alcohol sulfotransferase: SULT2B1.
* 17alpha-Hydroxyprogesterone <=> Androstenedione. 17alpha-Hydroxyprogesterone + [Reduced NADPH---hemoprotein reductase] + Oxygen <=> Androstenedione + Acetate + [Oxidized NADPH---hemoprotein reductase] + H2O (R08518, EC 1.14.14.32). Catalysed by steroid 17alpha-monooxygenase / 17alpha-hydroxyprogesterone deacetylase: CYP17A1.
* Androstenedione <=> 11beta-Hydroxyandrost-4-ene-3,17-dione. 2 Reduced adrenal ferredoxin + Androstenedione + Oxygen + 2 H+ <=> 11beta-Hydroxyandrost-4-ene-3,17-dione + 2 Oxidized adrenal ferredoxin + H2O (R02725, EC 1.14.15.4). Catalysed by steroid 11beta-monooxygenase: CYP11B1; steroid 11beta-monooxygenase / corticosterone 18-monooxygenase: CYP11B2.
* 11beta-Hydroxyandrost-4-ene-3,17-dione <=> Adrenosterone. 11beta-Hydroxyandrost-4-ene-3,17-dione + NADP+ <=> Adrenosterone + NADPH + H+ (R04758, EC 1.1.1.146). Catalysed by corticosteroid 11-beta-dehydrogenase isozyme 1: HSD11B1L, HSD11B1.
* Androstenedione <=> 5alpha-Androstane-3,17-dione. 5alpha-Androstane-3,17-dione + NADP+ <=> Androstenedione + NADPH + H+ (R10242, EC 1.3.1.22). Catalysed by 3-oxo-5-alpha-steroid 4-dehydrogenase 1: SRD5A1, 117977671; 3-oxo-5-alpha-steroid 4-dehydrogenase 2: SRD5A2; 3-oxo-5-alpha-steroid 4-dehydrogenase 3 / polyprenol reductase: SRD5A3.
* 5alpha-Androstane-3,17-dione <=> Dihydrotestosterone. 5alpha-Androstane-3,17-dione + NADPH + H+ <=> Dihydrotestosterone + NADP+ (R13220, EC 1.1.1.51, 1.1.1.64). Catalysed by aldo-keto reductase family 1 member C3: 100971300, AKR1C3, 100987632, 100988315; testosterone 17beta-dehydrogenase (NADP+): HSD17B3.
* 5alpha-Androstane-3,17-dione <=> Dihydrotestosterone. 5alpha-Androstane-3,17-dione + NADH + H+ <=> Dihydrotestosterone + NAD+ (R13221, EC 1.1.1.51). Catalysed by aldo-keto reductase family 1 member C3: 100971300, AKR1C3, 100987632, 100988315.
* Androsterone <=> 5alpha-Androstane-3,17-dione. Androsterone + NAD+ <=> 5alpha-Androstane-3,17-dione + NADH + H+ (R02476, EC 1.1.1.213, 1.1.1.239, 1.1.1.357, 1.1.1.50, 1.1.1.-). Catalysed by 3alpha-hydroxysteroid 3-dehydrogenase / chlordecone reductase: AKR1C4; 3alpha-hydroxysteroid 3-dehydrogenase: 103783188; 17beta-estradiol 17-dehydrogenase / all-trans-retinol dehydrogenase (NAD+) / 3alpha(17beta)-hydroxysteroid dehydrogenase (NAD+): HSD17B6; 11-cis-retinol dehydrogenase / 3alpha-hydroxysteroid dehydrogenase: RDH5; retinol dehydrogenase / 3alpha-hydroxysteroid dehydrogenase: DHRS9.
* Androsterone <=> 5alpha-Androstane-3,17-dione. Androsterone + NADP+ <=> 5alpha-Androstane-3,17-dione + NADPH + H+ (R02477, EC 1.1.1.213, 1.1.1.357, 1.1.1.50). Catalysed by 3alpha-hydroxysteroid 3-dehydrogenase / chlordecone reductase: AKR1C4; 3alpha-hydroxysteroid 3-dehydrogenase: 103783188.
* Androsterone <=> Androsterone glucuronide. Androsterone + UDP-glucuronate <=> Androsterone glucuronide + UDP (R02478, EC 2.4.1.17). Catalysed by glucuronosyltransferase: 100973813, UGT2B4, UGT2B15, 100975382, 100975751, 100976704, 100977043, 100977378, UGT2A3, 100980327, UGT2B10, 100984166, 100986642, 117979273, 117979275, 117979276, 117979277, 129397317, 129397346, 129397347, 129397348.
* Progesterone <=> 20alpha-Hydroxy-4-pregnen-3-one. 20alpha-Hydroxy-4-pregnen-3-one + NAD+ <=> Progesterone + NADH + H+ (R02207, EC 1.1.1.149). Catalysed by 20alpha/3alpha-hydroxysteroid dehydrogenase / dihydrodiol dehydrogenase: 100986729.
* Progesterone <=> 20alpha-Hydroxy-4-pregnen-3-one. 20alpha-Hydroxy-4-pregnen-3-one + NADP+ <=> Progesterone + NADPH + H+ (R02209, EC 1.1.1.149). Catalysed by 20alpha/3alpha-hydroxysteroid dehydrogenase / dihydrodiol dehydrogenase: 100986729.
* Progesterone <=> 5beta-Pregnane-3,20-dione. 5beta-Pregnane-3,20-dione + Acceptor <=> Progesterone + Reduced acceptor (R02215, EC 1.3.99.6). Catalysed by 3-oxo-5-beta-steroid 4-dehydrogenase: AKR1D1.
* 5beta-Pregnane-3,20-dione <=> Pregnanolone. Pregnanolone + NAD+ <=> 5beta-Pregnane-3,20-dione + NADH + H+ (R04845, EC 1.1.1.50). Catalysed by 3alpha-hydroxysteroid 3-dehydrogenase / chlordecone reductase: AKR1C4.
* 5beta-Pregnane-3,20-dione <=> Pregnanolone. Pregnanolone + NADP+ <=> 5beta-Pregnane-3,20-dione + NADPH + H+ (R04846, EC 1.1.1.50). Catalysed by 3alpha-hydroxysteroid 3-dehydrogenase / chlordecone reductase: AKR1C4.
* Progesterone <=> 11beta-Hydroxyprogesterone. Progesterone + 2 Reduced ferredoxin + Oxygen + 2 H+ <=> 11beta-Hydroxyprogesterone + 2 Oxidized ferredoxin + H2O (R02218, EC 1.14.15.4). Catalysed by steroid 11beta-monooxygenase: CYP11B1; steroid 11beta-monooxygenase / corticosterone 18-monooxygenase: CYP11B2.
* 11beta-Hydroxyprogesterone <=> Corticosterone. 11beta-Hydroxyprogesterone + [Reduced NADPH---hemoprotein reductase] + Oxygen <=> Corticosterone + [Oxidized NADPH---hemoprotein reductase] + H2O (R03849, EC 1.14.14.16). Catalysed by steroid 21-monooxygenase: 117980568, 117980569.
* Progesterone <=> 5beta-Pregnane-3,20-dione. Progesterone + NADPH + H+ <=> 5beta-Pregnane-3,20-dione + NADP+ (R02219, EC 1.3.1.3). Catalysed by 3-oxo-5-beta-steroid 4-dehydrogenase: AKR1D1.
* Dehydroepiandrosterone <=> Dehydroepiandrosterone sulfate. Dehydroepiandrosterone sulfate + H2O <=> Dehydroepiandrosterone + Sulfate (R03404, EC 3.1.6.2). Catalysed by steryl-sulfatase: STS.
* Dehydroepiandrosterone <=> Dehydroepiandrosterone sulfate. 3'-Phosphoadenylyl sulfate + Dehydroepiandrosterone <=> Adenosine 3',5'-bisphosphate + Dehydroepiandrosterone sulfate (R03405, EC 2.8.2.2). Catalysed by alcohol sulfotransferase: SULT2B1.
* Estrone <=> Estrone 3-sulfate. 3'-Phosphoadenylyl sulfate + Estrone <=> Adenosine 3',5'-bisphosphate + Estrone 3-sulfate (R02350, EC 2.8.2.4). Catalysed by estrone sulfotransferase: SULT1E1 (100972770).
* Estrone <=> Estradiol-17beta. Estradiol-17beta + NAD+ <=> Estrone + NADH + H+ (R02352, EC 1.1.1.51, 1.1.1.62). Catalysed by 17beta-estradiol 17-dehydrogenase: HSD17B1 (100994126); aldo-keto reductase family 1 member C3: 100971300, AKR1C3, 100987632, 100988315; 17beta-estradiol 17-dehydrogenase / very-long-chain 3-oxoacyl-CoA reductase: HSD17B12 (100971612); 17beta-estradiol 17-dehydrogenase / 3alpha(17beta)-hydroxysteroid dehydrogenase (NAD+): HSD17B2; 17beta-estradiol 17-dehydrogenase / all-trans-retinol dehydrogenase (NAD+) / 3alpha(17beta)-hydroxysteroid dehydrogenase (NAD+): HSD17B6; 17beta-estradiol 17-dehydrogenase / 3alpha(17beta)-hydroxysteroid dehydrogenase (NAD+) / 3-oxoacyl-[acyl-carrier protein] reductase alpha subunit: HSD17B8; 17beta-estradiol 17-dehydrogenase / 3beta-hydroxysteroid 3-dehydrogenase: 100985156, HSD17B7.
* Estradiol-17beta <=> 19-Oxotestosterone. 19-Oxotestosterone + Oxygen + [Reduced NADPH---hemoprotein reductase] <=> Estradiol-17beta + Formate + [Oxidized NADPH---hemoprotein reductase] + H2O (R03087, EC 1.14.14.14). Catalysed by aromatase: CYP19A1.
* 19-Oxotestosterone <=> 19-Hydroxytestosterone. 19-Hydroxytestosterone + [Reduced NADPH---hemoprotein reductase] + Oxygen <=> 19-Oxotestosterone + [Oxidized NADPH---hemoprotein reductase] + 2 H2O (R04761, EC 1.14.14.14). Catalysed by aromatase: CYP19A1.
* 19-Hydroxytestosterone <=> Testosterone. Testosterone + [Reduced NADPH---hemoprotein reductase] + Oxygen <=> 19-Hydroxytestosterone + [Oxidized NADPH---hemoprotein reductase] + H2O (R02501, EC 1.14.14.14). Catalysed by aromatase: CYP19A1.
* Testosterone <=> Androstenediol. Testosterone + H+ + NADH <=> Androstenediol + NAD+ (R02499, EC 1.1.1.145, 5.3.3.1). Catalysed by 3beta-hydroxy-Delta5-steroid dehydrogenase / steroid Delta-isomerase: HSD3B2, 100983009, 100990187.
* Androstenediol <=> Dehydroepiandrosterone. Androstenediol + NAD+ <=> Dehydroepiandrosterone + NADH + H+ (R03406, EC 1.1.1.51). Catalysed by aldo-keto reductase family 1 member C3: 100971300, AKR1C3, 100987632, 100988315.
* Androstenediol <=> Dehydroepiandrosterone. Androstenediol + NADP+ <=> Dehydroepiandrosterone + NADPH + H+ (R03407, EC 1.1.1.51). Catalysed by aldo-keto reductase family 1 member C3: 100971300, AKR1C3, 100987632, 100988315.
* Estradiol-17beta <=> Estriol. Estradiol-17beta + H+ + Oxygen + NADPH <=> Estriol + NADP+ + H2O (R03089, EC 1.14.14.1). Catalysed by cytochrome P450 family 1 subfamily A1: CYP1A1.
* Estriol <=> 16alpha-Hydroxyestrone. Estriol + NAD+ <=> 16alpha-Hydroxyestrone + NADH + H+ (R04681, EC 1.1.1.62). Catalysed by 17beta-estradiol 17-dehydrogenase: HSD17B1; 17beta-estradiol 17-dehydrogenase / very-long-chain 3-oxoacyl-CoA reductase: HSD17B12; 17beta-estradiol 17-dehydrogenase / 3alpha(17beta)-hydroxysteroid dehydrogenase (NAD+): HSD17B2; 17beta-estradiol 17-dehydrogenase / all-trans-retinol dehydrogenase (NAD+) / 3alpha(17beta)-hydroxysteroid dehydrogenase (NAD+): HSD17B6; 17beta-estradiol 17-dehydrogenase / 3alpha(17beta)-hydroxysteroid dehydrogenase (NAD+) / 3-oxoacyl-[acyl-carrier protein] reductase alpha subunit: HSD17B8; 17beta-estradiol 17-dehydrogenase / 3beta-hydroxysteroid 3-dehydrogenase: 100985156, HSD17B7.
